salidroside biosynthesis in an organism or community that the file does not name
Subsystem of filtered-Reactions.tbl (DriesClose/Validation-PaRMMoSaHN), a genome-scale metabolic model of an organism or community that the file does not name. It holds 19 reactions and 9 genes.

1. L-tyrosine carboxy-lyase (tyramine-forming), EC 4.1.1.28, 4.1.1.25
   H+ + L-Tyrosine → CO2 + Tyramine  (cytosol)
   Genes: BPNJPA_01635
   KEGG R00736; MetaNetX MNXR104990

2. Ethanol:NAD+ oxidoreductase, EC 1.1.1.1
   NAD + Ethanol ⇌ H+ + NADH + Acetaldehyde  (cytosol)
   Genes: BPNJPA_00800
   KEGG R00754; MetaNetX MNXR95725

3. Glycerol:NAD+ oxidoreductase, EC 1.1.1.1
   NAD + Glycerol ⇌ H+ + NADH + D-Glyceraldehyde  (cytosol)
   Genes: BPNJPA_00280 or BPNJPA_00800 or BPNJPA_09320 or BPNJPA_12300
   KEGG R01036; MetaNetX MNXR95709

4. 3,4-Dihydroxy-L-phenylalanine carboxy-lyase, EC 4.1.1.28, 4.1.1.25
   H+ + L-Dopa → CO2 + Dopamine  (cytosol)
   Genes: BPNJPA_01635
   KEGG R02080; MetaNetX MNXR107302

5. Retinol:NAD+ oxidoreductase, EC 1.1.1.1
   NAD + Retinol ⇌ H+ + NADH + Retinal  (cytosol)
   Genes: BPNJPA_00800
   KEGG R02124; MetaNetX MNXR103439

6. Propane-1,3-diol:NAD+ 1-oxidoreductase, EC 1.1.1.1
   H+ + NADH + Propanal ⇌ NAD + Optal  (cytosol)
   Genes: BPNJPA_00800 or BPNJPA_01710 or BPNJPA_01715 or BPNJPA_07535 or BPNJPA_14555
   KEGG R02377; MetaNetX MNXR95727

7. Phenylethylalcohol:NAD+ oxidoreductase, EC 1.1.1.1
   NAD + 2-phenylethanol ⇌ H+ + NADH + alpha-Tolualdehyde  (cytosol)
   Genes: BPNJPA_00800
   KEGG R02611; MetaNetX MNXR95722

8. 4-Hydroxyphenylethanol:NAD+ oxidoreductase, EC 1.1.1.1
   NAD + Tyrosol ⇌ H+ + NADH + 4-Hydroxyphenylacetaldehyde  (cytosol)
   Genes: BPNJPA_00800
   KEGG R04304; MetaNetX MNXR108795

9. rxn03282, EC 1.1.1.1
   NAD + 5beta-Cholestane-3alpha,7alpha,26-triol ⇌ H+ + NADH + 3alpha,7alpha-Dihydroxy-5beta-cholestan-26-al  (cytosol)
   Genes: BPNJPA_00800
   KEGG R04805; MetaNetX MNXR109129

10. 3,4-Dihydroxyphenylethyleneglycol:NAD+ oxidoreductase, EC 1.1.1.1
   NAD + 3,4-Dihydroxyphenylethyleneglycol ⇌ H+ + NADH + 3,4-Dihydroxymandelaldehyde  (cytosol)
   Genes: BPNJPA_00800
   KEGG R04880; MetaNetX MNXR94833

11. 3-Methylbutanol:NAD(P) oxidoreductase, EC 1.1.1.1
   NAD + Isoamyl alcohol ⇌ H+ + NADH + 3-Methylbutanal  (cytosol)
   Genes: BPNJPA_00800
   MetaNetX MNXR95720

12. 1-hydroxymethylnaphthalene:NAD+ oxidoreductase, EC 1.1.1.1
   NAD + 1-Naphthalenemethanol ⇌ H+ + NADH + 1-Naphthaldehyde  (cytosol)
   Genes: BPNJPA_00800
   KEGG R06917; MetaNetX MNXR110642

13. (2-naphthyl)methanol:NAD+ oxidoreductase, EC 1.1.1.1
   NAD + (2-Naphthyl)methanol ⇌ H+ + NADH + 2-Naphthaldehyde  (cytosol)
   Genes: BPNJPA_00800
   KEGG R06927; MetaNetX MNXR110652

14. Trichloroethanol:NAD+ oxidoreductase, EC 1.1.1.1
   H+ + NADH + Chloral hydrate → H2O + NAD + Trichloroethanol  (cytosol)
   Genes: BPNJPA_00800
   KEGG R07105; MetaNetX MNXR110813

15. alcophosphamide:NAD+ oxidoreductase, EC 1.1.1.1
   H+ + NADH + Aldophosphamide ⇌ NAD + Alcophosphamide  (cytosol)
   Genes: BPNJPA_00800
   KEGG R08281; MetaNetX MNXR111836

16. 2-phenyl-1,3-propanediol monocarbamate:NAD+ oxidoreductase, EC 1.1.1.1
   NAD + 2-Phenyl-1,3-propanediol monocarbamate ⇌ H+ + NADH + 3-Carbamoyl-2-phenylpropionaldehyde  (cytosol)
   Genes: BPNJPA_00800
   KEGG R08306; MetaNetX MNXR111858

17. 4-hydroxy-5-phenyltetrahydro-1,3-oxazin-2-one:NAD+ oxidoreductase, EC 1.1.1.1
   NAD + 4-Hydroxy-5-phenyltetrahydro-1,3-oxazin-2-one ⇌ H+ + NADH + 5-Phenyl-1,3-oxazinane-2,4-dione  (cytosol)
   Genes: BPNJPA_00800
   KEGG R08310; MetaNetX MNXR111862

18. trans-3-Chloro-2-propene-1-ol:NAD+ oxidoreductase, EC 1.1.1.1
   NAD + trans-3-Chloro-2-propene-1-ol ⇌ H+ + NADH + 3-Chloroallyl aldehyde  (cytosol)
   Genes: BPNJPA_00800
   KEGG R05233; MetaNetX MNXR109409

19. cis-3-Chloro-2-propene-1-ol:NAD+ oxidoreductase, EC 1.1.1.1
   NAD + cis-3-Chloro-2-propene-1-ol ⇌ H+ + NADH + cis-3-Chloroallyl aldehyde  (cytosol)
   Genes: BPNJPA_00800
   KEGG R05234; MetaNetX MNXR109410

Genes: BPNJPA_01635, BPNJPA_00800, BPNJPA_00280, BPNJPA_09320, BPNJPA_12300, BPNJPA_01710, BPNJPA_01715, BPNJPA_07535, BPNJPA_14555